One subsystem of Path2Models BMID000000141101, a genome-scale metabolic model of Streptococcus pyogenes serotype M6 (strain ATCC BAA-946 / MGAS10394): 8 reactions and 16 genes.
The model assigns no subsystems; reactions are grouped by the KEGG pathway of their KEGG reaction, so a group may be only a fragment of its pathway. Arrows are two-way because the pipeline did not curate directions.

reaction | equation | compartment | EC | gene rule | PMID
2-Phospho-D-glycerate 2,3-phosphomutase | 3-phospho-D-glycerate ⇌ 2-phospho-D-glycerate | intracellular | 5.4.2.1, 5.4.2.4 | M6_Spy0518 or M6_Spy1190 or M6_Spy1497 or MetaCyc_GHNO_574_MONOMER or MetaCyc_GHNO_1250_MONOMER or MetaCyc_GHNO_1570_MONOMER | -
ATP:(R)-glycerate 3-phosphotransferase | H(+) + 3-phospho-D-glycerate + ADP ⇌ D-glycerate + ATP | intracellular | 2.7.1.31 | M6_Spy1628 or MetaCyc_GHNO_1708_MONOMER | -
dihydrolipoylprotein:NAD+ oxidoreductase | H(+) + NADH(2-) + lipoylprotein ⇌ dihydrolipoylprotein + NAD(+) | intracellular | 1.8.1.4 | M6_Spy0779 | -
S-aminomethyldihydrolipoylprotein:(6S)-tetrahydrofolate aminomethyltransferase (ammonia-forming) | NH4(+) + dihydrolipoylprotein + (6R)-5,10-methylenetetrahydrofolate ⇌ (6S)-5,6,7,8-tetrahydrofolate + S(8)-aminomethyldihydrolipoylprotein | intracellular | 2.1.2.10 | M6_Spy0863 | -
5,10-Methylenetetrahydrofolate:glycine hydroxymethyltransferase | (6R)-5,10-methylenetetrahydrofolate + H2O + glycine ⇌ L-serine + (6S)-5,6,7,8-tetrahydrofolate | intracellular | 2.1.2.1 | M6_Spy0863 or MetaCyc_GHNO_923_MONOMER | -
L-serine ammonia-lyase | NH4(+) + pyruvate ⇌ L-serine | intracellular | 4.2.1.13, 4.3.1.15, 4.3.1.17, 4.3.1.19 | M6_Spy1858 or M6_Spy1859 or MetaCyc_GHNO_1940_MONOMER or MetaCyc_GHNO_1941_MONOMER | -
L-Serine:glyoxylate aminotransferase | L-serine + glyoxylate ⇌ glycine + 3-hydroxypyruvate | intracellular | 2.6.1.45 | M6_Spy0863 | -
glycine:oxygen oxidoreductase (deaminating) | H2O + glycine + dioxygen ⇌ NH4(+) + hydrogen peroxide + glyoxylate | intracellular | 1.4.3.19, 1.4.3.3 | MetaCyc_GHNO_819_MONOMER | -

Subsystem: Glycine, serine and threonine metabolism